Citric Acid Cycle in Achromobacter xylosoxidans
Subsystem of Achromobacter xylosoxidans G1413 (cristalzucsd/Achromobacter_xylosoxidans), a genome-scale metabolic model of Achromobacter xylosoxidans. It holds 11 reactions and 23 genes.
The model file names no subsystems; reactions are grouped by the subsystem or pathway that their identifiers have in BiGG, VMH, KEGG or MetaCyc, so a group may be only a fragment of its pathway.

- Fumarate + 2-Demethylmenaquinol 8 → 2-Demethylmenaquinone 8 + Succinate in the cytoplasm. Fumarate reductase (EC 1.3.99.1), encoded by fig|222.441.peg.351 or fig|222.441.peg.1499 or fig|222.441.peg.1499.
- ATP + Succinate + CoA ⇌ ADP + Phosphate + Succinyl-CoA in the cytoplasm. Succinyl-CoA synthetase (ADP-forming) (EC 6.2.1.5), encoded by fig|222.441.peg.5906 and fig|222.441.peg.5905.
- Fumarate + H2O ⇌ L-Malate in the cytoplasm. Fumarase (EC 4.2.1.2), encoded by fig|222.441.peg.6808 or fig|222.441.peg.6808 or fig|222.441.peg.6808.
- NAD+ + L-Malate ⇌ H+ + Oxaloacetate + NADH in the cytoplasm. Malate dehydrogenase (EC 1.1.1.37, 1.1.1.299), encoded by fig|222.441.peg.427 or fig|222.441.peg.6191 or fig|222.441.peg.2564 or fig|222.441.peg.4850.
- Acetyl-CoA + H2O + Oxaloacetate → H+ + Citrate + CoA in the cytoplasm. Citrate synthase (EC 2.3.3.16, 2.3.3.1, 2.3.3.3), encoded by fig|222.441.peg.6183.
- Citrate ⇌ H2O + Cis-Aconitate in the cytoplasm. Aconitase (half-reaction A, Citrate hydro-lyase) (EC 4.2.1.3), encoded by fig|222.441.peg.5216 or fig|222.441.peg.2519 or fig|222.441.peg.2111.
- H2O + Cis-Aconitate ⇌ Isocitrate in the cytoplasm. Aconitase (half-reaction B, Isocitrate hydro-lyase) (EC 4.2.1.3), encoded by fig|222.441.peg.5216 or fig|222.441.peg.2519 or fig|222.441.peg.2111.
- NADP+ + Isocitrate ⇌ 2-Oxoglutarate + NADPH + CO2 in the cytoplasm. Isocitrate dehydrogenase (NADP) (EC 1.1.1.42), encoded by fig|222.441.peg.3599 or fig|222.441.peg.6569.
- 2-Oxoglutarate + NAD+ + CoA → NADH + CO2 + Succinyl-CoA in the cytoplasm. 2-Oxogluterate dehydrogenase (EC 1.2.1.52, 2.3.1.61, 1.8.1.4, 1.2.4.2), encoded by fig|222.441.peg.6166 or fig|222.441.peg.6164 or (fig|222.441.peg.6163 and fig|222.441.peg.3140 and fig|222.441.peg.3199 and fig|222.441.peg.4040 and fig|222.441.peg.1538).
- L-Malate + Ubiquinone-8 → Ubiquinol-8 + Oxaloacetate in the cytoplasm. Malate dehydrogenase (ubiquinone 8 as acceptor), encoded by fig|222.441.peg.3727.
- O2 + L-Malate → Hydrogen peroxide + Oxaloacetate in the cytoplasm. Malate oxidase (EC 1.1.5.4), encoded by fig|222.441.peg.3727.

Genes: fig|222.441.peg.6183, fig|222.441.peg.3599, fig|222.441.peg.6569, fig|222.441.peg.351, fig|222.441.peg.1499, fig|222.441.peg.427, fig|222.441.peg.6191, fig|222.441.peg.2564, fig|222.441.peg.4850, fig|222.441.peg.6808, fig|222.441.peg.6166, fig|222.441.peg.6164, fig|222.441.peg.6163, fig|222.441.peg.3140, fig|222.441.peg.3199, fig|222.441.peg.4040, fig|222.441.peg.1538, fig|222.441.peg.3727, fig|222.441.peg.5906, fig|222.441.peg.5905, fig|222.441.peg.5216, fig|222.441.peg.2519, fig|222.441.peg.2111